One subsystem of Post-synaptic neuron GSMM (SchroederLabWSU/ecMMU1868-TPS), a genome-scale metabolic model of Mus musculus: 1421 reactions and 65 genes (part 3 of 11).

260. Efflux of 3-S-hydroxy-pravastatin into bile
   3'-S-hydroxy-pravastatin [cytoplasm] + ATP [cytoplasm] + H2O [cytoplasm] + 0.519734 prot_A0A0N4SWA2 [cytoplasm] -> 3'-S-hydroxy-pravastatin [extracellular] + ADP [cytoplasm] + H+ [cytoplasm] + Orthophosphate [cytoplasm]
   Genes: Abcg2

261. Efflux of 3-S-hydroxy-pravastatin into bile
   3'-S-hydroxy-pravastatin [cytoplasm] + ATP [cytoplasm] + H2O [cytoplasm] + 0.252205 prot_Q9JL39 [cytoplasm] -> 3'-S-hydroxy-pravastatin [extracellular] + ADP [cytoplasm] + H+ [cytoplasm] + Orthophosphate [cytoplasm]
   Genes: Abcb11

262. 3-hydroxy pravastatin exit into portal blood
   3'-S-hydroxy-pravastatin [cytoplasm] -> 3'-S-hydroxy-pravastatin [extracellular]

263. Uptake of 3-hydroxy pravastatin by hepatocytes (reversible)
   3'-S-hydroxy-pravastatin [cytoplasm] + Bicarbonate [extracellular] + 0.0292857 prot_Q8BZU3 [cytoplasm] -> 3'-S-hydroxy-pravastatin [extracellular] + Bicarbonate [cytoplasm]
   Genes: Slco2b1

264. Uptake of 3-alpha-iso-pravastatin by hepatocytes
   3-alpha-iso-pravastatin [extracellular] + Bicarbonate [cytoplasm] + 0.0292857 prot_Q8BZU3 [cytoplasm] -> 3-alpha-iso-pravastatin [cytoplasm] + Bicarbonate [extracellular]
   Genes: Slco2b1

265. 3ISPVSitr (reversible)
   3-alpha-iso-pravastatin [cytoplasm] -> 3-alpha-iso-pravastatin [endoplasmic_reticulum]

266. 3ISPVSitr
   3-alpha-iso-pravastatin [endoplasmic_reticulum] -> 3-alpha-iso-pravastatin [cytoplasm]

267. Efflux of 3-alpha-iso-pravastatin into bile
   3-alpha-iso-pravastatin [cytoplasm] + ATP [cytoplasm] + H2O [cytoplasm] + 0.312993 prot_Q9JL42 [cytoplasm] -> 3-alpha-iso-pravastatin [extracellular] + ADP [cytoplasm] + H+ [cytoplasm] + Orthophosphate [cytoplasm]
   Genes: Abcc2

268. 3-alpha-iso-pravastatin exit into portal blood (reversible)
   3-alpha-iso-pravastatin [extracellular] -> 3-alpha-iso-pravastatin [cytoplasm]

269. Efflux of 3-alpha-iso-pravastatin into bile
   3-alpha-iso-pravastatin [cytoplasm] + ATP [cytoplasm] + H2O [cytoplasm] + 0.519734 prot_A0A0N4SWA2 [cytoplasm] -> 3-alpha-iso-pravastatin [extracellular] + ADP [cytoplasm] + H+ [cytoplasm] + Orthophosphate [cytoplasm]
   Genes: Abcg2

270. Efflux of 3-alpha-iso-pravastatin into bile
   3-alpha-iso-pravastatin [cytoplasm] + ATP [cytoplasm] + H2O [cytoplasm] + 0.252205 prot_Q9JL39 [cytoplasm] -> 3-alpha-iso-pravastatin [extracellular] + ADP [cytoplasm] + H+ [cytoplasm] + Orthophosphate [cytoplasm]
   Genes: Abcb11

271. 3-alpha-iso-pravastatin exit into portal blood
   3-alpha-iso-pravastatin [cytoplasm] -> 3-alpha-iso-pravastatin [extracellular]

272. Uptake of 3-alpha-iso-pravastatin by hepatocytes (reversible)
   3-alpha-iso-pravastatin [cytoplasm] + Bicarbonate [extracellular] + 0.0292857 prot_Q8BZU3 [cytoplasm] -> 3-alpha-iso-pravastatin [extracellular] + Bicarbonate [cytoplasm]
   Genes: Slco2b1

273. Uptake of 4-hydroxy-atorvastatin-acid into hepatocytes
   4-hydroxy-atorvastatin-acid / para-hydroxy-atorvastatin acid [extracellular] + Bicarbonate [cytoplasm] + 0.0292857 prot_Q8BZU3 [cytoplasm] -> 4-hydroxy-atorvastatin-acid / para-hydroxy-atorvastatin acid [cytoplasm] + Bicarbonate [extracellular]
   Genes: Slco2b1

274. 4HATVACIDitr (reversible)
   4-hydroxy-atorvastatin-acid / para-hydroxy-atorvastatin acid [cytoplasm] -> 4-hydroxy-atorvastatin-acid / para-hydroxy-atorvastatin acid [endoplasmic_reticulum]

275. 4HATVACIDitr
   4-hydroxy-atorvastatin-acid / para-hydroxy-atorvastatin acid [endoplasmic_reticulum] -> 4-hydroxy-atorvastatin-acid / para-hydroxy-atorvastatin acid [cytoplasm]

276. Efflux of 4-hydroxy-atorvastatin-acid into bile
   4-hydroxy-atorvastatin-acid / para-hydroxy-atorvastatin acid [cytoplasm] + ATP [cytoplasm] + H2O [cytoplasm] + 0.312993 prot_Q9JL42 [cytoplasm] -> 4-hydroxy-atorvastatin-acid / para-hydroxy-atorvastatin acid [extracellular] + ADP [cytoplasm] + H+ [cytoplasm] + Orthophosphate [cytoplasm]
   Genes: Abcc2

277. Efflux of 4-hydroxy-atorvastatin-acid into portal blood (reversible)
   4-hydroxy-atorvastatin-acid / para-hydroxy-atorvastatin acid [extracellular] -> 4-hydroxy-atorvastatin-acid / para-hydroxy-atorvastatin acid [cytoplasm]

278. Efflux of 4-hydroxy-atorvastatin-acid into bile
   4-hydroxy-atorvastatin-acid / para-hydroxy-atorvastatin acid [cytoplasm] + ATP [cytoplasm] + H2O [cytoplasm] + 0.670853 prot_A0A0G2JF49 [cytoplasm] -> 4-hydroxy-atorvastatin-acid / para-hydroxy-atorvastatin acid [extracellular] + ADP [cytoplasm] + H+ [cytoplasm] + Orthophosphate [cytoplasm]
   Genes: Abcb1b

279. Efflux of 4-hydroxy-atorvastatin-acid into portal blood
   4-hydroxy-atorvastatin-acid / para-hydroxy-atorvastatin acid [cytoplasm] -> 4-hydroxy-atorvastatin-acid / para-hydroxy-atorvastatin acid [extracellular]

280. Uptake of 4-hydroxy-atorvastatin-acid into hepatocytes (reversible)
   4-hydroxy-atorvastatin-acid / para-hydroxy-atorvastatin acid [cytoplasm] + Bicarbonate [extracellular] + 0.0292857 prot_Q8BZU3 [cytoplasm] -> 4-hydroxy-atorvastatin-acid / para-hydroxy-atorvastatin acid [extracellular] + Bicarbonate [cytoplasm]
   Genes: Slco2b1

281. Uptake of 4-hydroxy-atorvastatin-lactone into hepatocytes
   4-hydroxy-atorvastatin-lactone / para-hydroxy-atorvastatin lactone [extracellular] + Bicarbonate [cytoplasm] + 0.0292857 prot_Q8BZU3 [cytoplasm] -> 4-hydroxy-atorvastatin-lactone / para-hydroxy-atorvastatin lactone [cytoplasm] + Bicarbonate [extracellular]
   Genes: Slco2b1

282. Conversion of 4-hydroxy-atorvastatin-lactone to its acid form in hepatocytes
   4-hydroxy-atorvastatin-lactone / para-hydroxy-atorvastatin lactone + H2O + 1.55739 prot_Q99JS7 -> 4-hydroxy-atorvastatin-acid / para-hydroxy-atorvastatin acid + H+  (cytoplasm)
   Genes: Pon3

283. Conversion of 4-hydroxy-atorvastatin-lactone to its acid form in hepatocytes
   4-hydroxy-atorvastatin-acid / para-hydroxy-atorvastatin acid + ATP + 0.910841 prot_standard -> 4-hydroxy-atorvastatin-lactone / para-hydroxy-atorvastatin lactone + AMP + Diphosphate  (cytoplasm)

284. 4HATVLACitr (reversible)
   4-hydroxy-atorvastatin-lactone / para-hydroxy-atorvastatin lactone [cytoplasm] -> 4-hydroxy-atorvastatin-lactone / para-hydroxy-atorvastatin lactone [endoplasmic_reticulum]

285. 4HATVLACitr
   4-hydroxy-atorvastatin-lactone / para-hydroxy-atorvastatin lactone [endoplasmic_reticulum] -> 4-hydroxy-atorvastatin-lactone / para-hydroxy-atorvastatin lactone [cytoplasm]

286. Efflux of 4-hydroxy-atorvastatin-lactone into bile
   4-hydroxy-atorvastatin-lactone / para-hydroxy-atorvastatin lactone [cytoplasm] + ATP [cytoplasm] + H2O [cytoplasm] + 0.312993 prot_Q9JL42 [cytoplasm] -> 4-hydroxy-atorvastatin-lactone / para-hydroxy-atorvastatin lactone [extracellular] + ADP [cytoplasm] + H+ [cytoplasm] + Orthophosphate [cytoplasm]
   Genes: Abcc2

287. Efflux of 4-hydroxy-atorvastatin-lactone into portal blood (reversible)
   4-hydroxy-atorvastatin-lactone / para-hydroxy-atorvastatin lactone [extracellular] -> 4-hydroxy-atorvastatin-lactone / para-hydroxy-atorvastatin lactone [cytoplasm]

288. Efflux of 4-hydroxy-atorvastatin-lactone into bile
   4-hydroxy-atorvastatin-lactone / para-hydroxy-atorvastatin lactone [cytoplasm] + ATP [cytoplasm] + H2O [cytoplasm] + 0.670853 prot_A0A0G2JF49 [cytoplasm] -> 4-hydroxy-atorvastatin-lactone / para-hydroxy-atorvastatin lactone [extracellular] + ADP [cytoplasm] + H+ [cytoplasm] + Orthophosphate [cytoplasm]
   Genes: Abcb1b

289. Efflux of 4-hydroxy-atorvastatin-lactone into portal blood
   4-hydroxy-atorvastatin-lactone / para-hydroxy-atorvastatin lactone [cytoplasm] -> 4-hydroxy-atorvastatin-lactone / para-hydroxy-atorvastatin lactone [extracellular]

290. Uptake of 4-hydroxy-atorvastatin-lactone into hepatocytes (reversible)
   4-hydroxy-atorvastatin-lactone / para-hydroxy-atorvastatin lactone [cytoplasm] + Bicarbonate [extracellular] + 0.0292857 prot_Q8BZU3 [cytoplasm] -> 4-hydroxy-atorvastatin-lactone / para-hydroxy-atorvastatin lactone [extracellular] + Bicarbonate [cytoplasm]
   Genes: Slco2b1

291. Uptake of 6-epi-pravastatin by hepatocytes
   6-epipravastatin [extracellular] + Bicarbonate [cytoplasm] + 0.0292857 prot_Q8BZU3 [cytoplasm] -> 6-epipravastatin [cytoplasm] + Bicarbonate [extracellular]
   Genes: Slco2b1

292. Efflux of 6-epipravastatin into bile
   6-epipravastatin [cytoplasm] + ATP [cytoplasm] + H2O [cytoplasm] + 0.312993 prot_Q9JL42 [cytoplasm] -> 6-epipravastatin [extracellular] + ADP [cytoplasm] + H+ [cytoplasm] + Orthophosphate [cytoplasm]
   Genes: Abcc2

293. 6-epi-pravastatin exit into portal blood (reversible)
   6-epipravastatin [extracellular] -> 6-epipravastatin [cytoplasm]

294. Efflux of 6-epipravastatin into bile
   6-epipravastatin [cytoplasm] + ATP [cytoplasm] + H2O [cytoplasm] + 0.519734 prot_A0A0N4SWA2 [cytoplasm] -> 6-epipravastatin [extracellular] + ADP [cytoplasm] + H+ [cytoplasm] + Orthophosphate [cytoplasm]
   Genes: Abcg2

295. Efflux of 6-epipravastatin into bile
   6-epipravastatin [cytoplasm] + ATP [cytoplasm] + H2O [cytoplasm] + 0.252205 prot_Q9JL39 [cytoplasm] -> 6-epipravastatin [extracellular] + ADP [cytoplasm] + H+ [cytoplasm] + Orthophosphate [cytoplasm]
   Genes: Abcb11

296. 6-epi-pravastatin exit into portal blood
   6-epipravastatin [cytoplasm] -> 6-epipravastatin [extracellular]

297. Uptake of 6-epi-pravastatin by hepatocytes (reversible)
   6-epipravastatin [cytoplasm] + Bicarbonate [extracellular] + 0.0292857 prot_Q8BZU3 [cytoplasm] -> 6-epipravastatin [extracellular] + Bicarbonate [cytoplasm]
   Genes: Slco2b1

298. Uptake of atorvastatin by enterocytes
   atorvastatin-acid [extracellular] + Bicarbonate [cytoplasm] + 0.0292857 prot_Q8BZU3 [cytoplasm] -> atorvastatin-acid [cytoplasm] + Bicarbonate [extracellular]
   Genes: Slco2b1

299. Uptake of atorvastatin by enterocytes by MCT1 (reversible)
   atorvastatin-acid [cytoplasm] + H+ [cytoplasm] + 1.59116 prot_P53986 [cytoplasm] -> atorvastatin-acid [extracellular] + H+ [extracellular]
   Genes: Slc16a1

300. Uptake of atorvastatin by enterocytes by MCT1
   atorvastatin-acid [extracellular] + H+ [extracellular] + 1.59116 prot_P53986 [cytoplasm] -> atorvastatin-acid [cytoplasm] + H+ [cytoplasm]
   Genes: Slc16a1

301. Uptake of atorvastatin by enterocytes (reversible)
   atorvastatin-acid [cytoplasm] + Bicarbonate [extracellular] + 0.0292857 prot_Q8BZU3 [cytoplasm] -> atorvastatin-acid [extracellular] + Bicarbonate [cytoplasm]
   Genes: Slco2b1

302. Passive diffusion of atorvastatin into enterocytes
   atorvastatin-acid [extracellular] -> atorvastatin-acid [cytoplasm]

303. ATVACIDitr
   atorvastatin-acid [cytoplasm] -> atorvastatin-acid [endoplasmic_reticulum]

304. Oxidation of atorvastatin acid to 2-hydroxy-atorvastatin-acid in hepatocytes
   atorvastatin-acid [endoplasmic_reticulum] + H+ [endoplasmic_reticulum] + NADPH [endoplasmic_reticulum] + Oxygen [endoplasmic_reticulum] + 0.127608 prot_P56655 [cytoplasm] -> 2-hydroxy-atorvastatin-acid / ortho-hydroxy-atorvastatin acid [endoplasmic_reticulum] + H2O [endoplasmic_reticulum] + NADP+ [endoplasmic_reticulum]
   Genes: Cyp2c38

305. Oxidation of atorvastatin acid to 2-hydroxy-atorvastatin-acid in hepatocytes
   atorvastatin-acid [endoplasmic_reticulum] + H+ [endoplasmic_reticulum] + NADPH [endoplasmic_reticulum] + Oxygen [endoplasmic_reticulum] + 0.126443 prot_Q64458 [cytoplasm] -> 2-hydroxy-atorvastatin-acid / ortho-hydroxy-atorvastatin acid [endoplasmic_reticulum] + H2O [endoplasmic_reticulum] + NADP+ [endoplasmic_reticulum]
   Genes: Cyp2c29

306. Oxidation of atorvastatin acid to 2-hydroxy-atorvastatin-acid in hepatocytes
   atorvastatin-acid [endoplasmic_reticulum] + H+ [endoplasmic_reticulum] + NADPH [endoplasmic_reticulum] + Oxygen [endoplasmic_reticulum] + 0.126695 prot_P56656 [cytoplasm] -> 2-hydroxy-atorvastatin-acid / ortho-hydroxy-atorvastatin acid [endoplasmic_reticulum] + H2O [endoplasmic_reticulum] + NADP+ [endoplasmic_reticulum]
   Genes: Cyp2c39

307. Oxidation of atorvastatin acid to 2-hydroxy-atorvastatin-acid in hepatocytes
   atorvastatin-acid [endoplasmic_reticulum] + H+ [endoplasmic_reticulum] + NADPH [endoplasmic_reticulum] + Oxygen [endoplasmic_reticulum] + 0.526455 prot_Q3UW87 [cytoplasm] -> 2-hydroxy-atorvastatin-acid / ortho-hydroxy-atorvastatin acid [endoplasmic_reticulum] + H2O [endoplasmic_reticulum] + NADP+ [endoplasmic_reticulum]
   Genes: Cyp3a13

308. Oxidation of atorvastatin acid to 2-hydroxy-atorvastatin-acid in hepatocytes
   atorvastatin-acid [endoplasmic_reticulum] + H+ [endoplasmic_reticulum] + NADPH [endoplasmic_reticulum] + Oxygen [endoplasmic_reticulum] + 0.357375 prot_Q2KHL4 [cytoplasm] -> 2-hydroxy-atorvastatin-acid / ortho-hydroxy-atorvastatin acid [endoplasmic_reticulum] + H2O [endoplasmic_reticulum] + NADP+ [endoplasmic_reticulum]
   Genes: Cyp3a16

309. Oxidation of atorvastatin acid to 2-hydroxy-atorvastatin-acid in hepatocytes
   atorvastatin-acid [endoplasmic_reticulum] + H+ [endoplasmic_reticulum] + NADPH [endoplasmic_reticulum] + Oxygen [endoplasmic_reticulum] + 3.34191 prot_Q9EQW4 [cytoplasm] -> 2-hydroxy-atorvastatin-acid / ortho-hydroxy-atorvastatin acid [endoplasmic_reticulum] + H2O [endoplasmic_reticulum] + NADP+ [endoplasmic_reticulum]
   Genes: Cyp3a44

310. Oxidation of atorvastatin acid to 2-hydroxy-atorvastatin-acid in hepatocytes
   atorvastatin-acid [endoplasmic_reticulum] + H+ [endoplasmic_reticulum] + NADPH [endoplasmic_reticulum] + Oxygen [endoplasmic_reticulum] + 0.304686 prot_Q3UEN8 [cytoplasm] -> 2-hydroxy-atorvastatin-acid / ortho-hydroxy-atorvastatin acid [endoplasmic_reticulum] + H2O [endoplasmic_reticulum] + NADP+ [endoplasmic_reticulum]
   Genes: Cyp3a11

311. Oxidation of atorvastatin acid to 2-hydroxy-atorvastatin-acid in hepatocytes
   atorvastatin-acid [endoplasmic_reticulum] + H+ [endoplasmic_reticulum] + NADPH [endoplasmic_reticulum] + Oxygen [endoplasmic_reticulum] + 0.228801 prot_A0A0G2JE14 [cytoplasm] -> 2-hydroxy-atorvastatin-acid / ortho-hydroxy-atorvastatin acid [endoplasmic_reticulum] + H2O [endoplasmic_reticulum] + NADP+ [endoplasmic_reticulum]
   Genes: Cyp3a59

312. Oxidation of atorvastatin acid to 2-hydroxy-atorvastatin-acid in hepatocytes
   atorvastatin-acid [endoplasmic_reticulum] + H+ [endoplasmic_reticulum] + NADPH [endoplasmic_reticulum] + Oxygen [endoplasmic_reticulum] + 1.23229 prot_D3YYZ0 [cytoplasm] -> 2-hydroxy-atorvastatin-acid / ortho-hydroxy-atorvastatin acid [endoplasmic_reticulum] + H2O [endoplasmic_reticulum] + NADP+ [endoplasmic_reticulum]
   Genes: Cyp3a57

313. Oxidation of atorvastatin acid to 2-hydroxy-atorvastatin-acid in hepatocytes
   atorvastatin-acid [endoplasmic_reticulum] + H+ [endoplasmic_reticulum] + NADPH [endoplasmic_reticulum] + Oxygen [endoplasmic_reticulum] + 0.224103 prot_Q9JMA7 [cytoplasm] -> 2-hydroxy-atorvastatin-acid / ortho-hydroxy-atorvastatin acid [endoplasmic_reticulum] + H2O [endoplasmic_reticulum] + NADP+ [endoplasmic_reticulum]
   Genes: Cyp3a41b

314. Oxidation of atorvastatin acid to 2-hydroxy-atorvastatin-acid in hepatocytes
   atorvastatin-acid [endoplasmic_reticulum] + H+ [endoplasmic_reticulum] + NADPH [endoplasmic_reticulum] + Oxygen [endoplasmic_reticulum] + 0.131597 prot_Q9JMA7 [cytoplasm] -> 2-hydroxy-atorvastatin-acid / ortho-hydroxy-atorvastatin acid [endoplasmic_reticulum] + H2O [endoplasmic_reticulum] + NADP+ [endoplasmic_reticulum]
   Genes: Cyp3a41a

315. Oxidation of atorvastatin acid to 4-hydroxy-atorvastatin-acid in hepatocytes
   atorvastatin-acid [endoplasmic_reticulum] + H+ [endoplasmic_reticulum] + NADPH [endoplasmic_reticulum] + Oxygen [endoplasmic_reticulum] + 0.13059 prot_D3Z707 [cytoplasm] -> 4-hydroxy-atorvastatin-acid / para-hydroxy-atorvastatin acid [endoplasmic_reticulum] + H2O [endoplasmic_reticulum] + NADP+ [endoplasmic_reticulum]
   Genes: Cyp3a25

316. Oxidation of atorvastatin acid to 4-hydroxy-atorvastatin-acid in hepatocytes
   atorvastatin-acid [endoplasmic_reticulum] + H+ [endoplasmic_reticulum] + NADPH [endoplasmic_reticulum] + Oxygen [endoplasmic_reticulum] + 0.127608 prot_P56655 [cytoplasm] -> 4-hydroxy-atorvastatin-acid / para-hydroxy-atorvastatin acid [endoplasmic_reticulum] + H2O [endoplasmic_reticulum] + NADP+ [endoplasmic_reticulum]
   Genes: Cyp2c38

317. Oxidation of atorvastatin acid to 4-hydroxy-atorvastatin-acid in hepatocytes
   atorvastatin-acid [endoplasmic_reticulum] + H+ [endoplasmic_reticulum] + NADPH [endoplasmic_reticulum] + Oxygen [endoplasmic_reticulum] + 0.126443 prot_Q64458 [cytoplasm] -> 4-hydroxy-atorvastatin-acid / para-hydroxy-atorvastatin acid [endoplasmic_reticulum] + H2O [endoplasmic_reticulum] + NADP+ [endoplasmic_reticulum]
   Genes: Cyp2c29

318. Oxidation of atorvastatin acid to 4-hydroxy-atorvastatin-acid in hepatocytes
   atorvastatin-acid [endoplasmic_reticulum] + H+ [endoplasmic_reticulum] + NADPH [endoplasmic_reticulum] + Oxygen [endoplasmic_reticulum] + 0.126695 prot_P56656 [cytoplasm] -> 4-hydroxy-atorvastatin-acid / para-hydroxy-atorvastatin acid [endoplasmic_reticulum] + H2O [endoplasmic_reticulum] + NADP+ [endoplasmic_reticulum]
   Genes: Cyp2c39

319. Oxidation of atorvastatin acid to 4-hydroxy-atorvastatin-acid in hepatocytes
   atorvastatin-acid [endoplasmic_reticulum] + H+ [endoplasmic_reticulum] + NADPH [endoplasmic_reticulum] + Oxygen [endoplasmic_reticulum] + 0.526455 prot_Q3UW87 [cytoplasm] -> 4-hydroxy-atorvastatin-acid / para-hydroxy-atorvastatin acid [endoplasmic_reticulum] + H2O [endoplasmic_reticulum] + NADP+ [endoplasmic_reticulum]
   Genes: Cyp3a13

320. Oxidation of atorvastatin acid to 4-hydroxy-atorvastatin-acid in hepatocytes
   atorvastatin-acid [endoplasmic_reticulum] + H+ [endoplasmic_reticulum] + NADPH [endoplasmic_reticulum] + Oxygen [endoplasmic_reticulum] + 0.357375 prot_Q2KHL4 [cytoplasm] -> 4-hydroxy-atorvastatin-acid / para-hydroxy-atorvastatin acid [endoplasmic_reticulum] + H2O [endoplasmic_reticulum] + NADP+ [endoplasmic_reticulum]
   Genes: Cyp3a16

321. Oxidation of atorvastatin acid to 4-hydroxy-atorvastatin-acid in hepatocytes
   atorvastatin-acid [endoplasmic_reticulum] + H+ [endoplasmic_reticulum] + NADPH [endoplasmic_reticulum] + Oxygen [endoplasmic_reticulum] + 3.34191 prot_Q9EQW4 [cytoplasm] -> 4-hydroxy-atorvastatin-acid / para-hydroxy-atorvastatin acid [endoplasmic_reticulum] + H2O [endoplasmic_reticulum] + NADP+ [endoplasmic_reticulum]
   Genes: Cyp3a44

322. Oxidation of atorvastatin acid to 4-hydroxy-atorvastatin-acid in hepatocytes
   atorvastatin-acid [endoplasmic_reticulum] + H+ [endoplasmic_reticulum] + NADPH [endoplasmic_reticulum] + Oxygen [endoplasmic_reticulum] + 0.304686 prot_Q3UEN8 [cytoplasm] -> 4-hydroxy-atorvastatin-acid / para-hydroxy-atorvastatin acid [endoplasmic_reticulum] + H2O [endoplasmic_reticulum] + NADP+ [endoplasmic_reticulum]
   Genes: Cyp3a11

323. Oxidation of atorvastatin acid to 4-hydroxy-atorvastatin-acid in hepatocytes
   atorvastatin-acid [endoplasmic_reticulum] + H+ [endoplasmic_reticulum] + NADPH [endoplasmic_reticulum] + Oxygen [endoplasmic_reticulum] + 0.228801 prot_A0A0G2JE14 [cytoplasm] -> 4-hydroxy-atorvastatin-acid / para-hydroxy-atorvastatin acid [endoplasmic_reticulum] + H2O [endoplasmic_reticulum] + NADP+ [endoplasmic_reticulum]
   Genes: Cyp3a59

324. Oxidation of atorvastatin acid to 4-hydroxy-atorvastatin-acid in hepatocytes
   atorvastatin-acid [endoplasmic_reticulum] + H+ [endoplasmic_reticulum] + NADPH [endoplasmic_reticulum] + Oxygen [endoplasmic_reticulum] + 1.23229 prot_D3YYZ0 [cytoplasm] -> 4-hydroxy-atorvastatin-acid / para-hydroxy-atorvastatin acid [endoplasmic_reticulum] + H2O [endoplasmic_reticulum] + NADP+ [endoplasmic_reticulum]
   Genes: Cyp3a57

325. Oxidation of atorvastatin acid to 4-hydroxy-atorvastatin-acid in hepatocytes
   atorvastatin-acid [endoplasmic_reticulum] + H+ [endoplasmic_reticulum] + NADPH [endoplasmic_reticulum] + Oxygen [endoplasmic_reticulum] + 0.224103 prot_Q9JMA7 [cytoplasm] -> 4-hydroxy-atorvastatin-acid / para-hydroxy-atorvastatin acid [endoplasmic_reticulum] + H2O [endoplasmic_reticulum] + NADP+ [endoplasmic_reticulum]
   Genes: Cyp3a41b

326. Oxidation of atorvastatin acid to 4-hydroxy-atorvastatin-acid in hepatocytes
   atorvastatin-acid [endoplasmic_reticulum] + H+ [endoplasmic_reticulum] + NADPH [endoplasmic_reticulum] + Oxygen [endoplasmic_reticulum] + 0.131597 prot_Q9JMA7 [cytoplasm] -> 4-hydroxy-atorvastatin-acid / para-hydroxy-atorvastatin acid [endoplasmic_reticulum] + H2O [endoplasmic_reticulum] + NADP+ [endoplasmic_reticulum]
   Genes: Cyp3a41a

327. ATVACIDitr (reversible)
   atorvastatin-acid [endoplasmic_reticulum] -> atorvastatin-acid [cytoplasm]

328. Passive diffusion of atorvastatin into enterocytes (reversible)
   atorvastatin-acid [cytoplasm] -> atorvastatin-acid [extracellular]

329. Efflux of atorvastatin acid by P-gp from the enterocytes into lumen
   ATP [cytoplasm] + atorvastatin-acid [cytoplasm] + H2O [cytoplasm] + 0.670853 prot_A0A0G2JF49 [cytoplasm] -> ADP [cytoplasm] + atorvastatin-acid [extracellular] + H+ [cytoplasm] + Orthophosphate [cytoplasm]
   Genes: Abcb1b

330. Lactonization of atorvastatin in hepatocytes
   ATP + atorvastatin-acid + 0.910841 prot_standard -> AMP + atorvastatin-lactone + Diphosphate  (cytoplasm)

331. Conversion of lactone to acid form of atorvastatin in hepatocytes
   atorvastatin-lactone + H2O + 1.55739 prot_Q99JS7 -> atorvastatin-acid + H+  (cytoplasm)
   Genes: Pon3

332. Uptake of atorvastatin-lactone into hepatocytes (reversible)
   atorvastatin-lactone [cytoplasm] + Bicarbonate [extracellular] + 0.0292857 prot_Q8BZU3 [cytoplasm] -> atorvastatin-lactone [extracellular] + Bicarbonate [cytoplasm]
   Genes: Slco2b1

333. Uptake of atorvastatin-lactone into hepatocytes
   atorvastatin-lactone [extracellular] + Bicarbonate [cytoplasm] + 0.0292857 prot_Q8BZU3 [cytoplasm] -> atorvastatin-lactone [cytoplasm] + Bicarbonate [extracellular]
   Genes: Slco2b1

334. ATVLACitr
   atorvastatin-lactone [cytoplasm] -> atorvastatin-lactone [endoplasmic_reticulum]

335. Oxidation of atorvastatin lactone to 2-hydroxy-atorvastatin-lactone in hepatocytes
   atorvastatin-lactone [endoplasmic_reticulum] + H+ [endoplasmic_reticulum] + NADPH [endoplasmic_reticulum] + Oxygen [endoplasmic_reticulum] + 0.13059 prot_D3Z707 [cytoplasm] -> 2-hydroxy-atorvastatin-lactone / ortho-hydroxy-atorvastatin lactone [endoplasmic_reticulum] + H2O [endoplasmic_reticulum] + NADP+ [endoplasmic_reticulum]
   Genes: Cyp3a25

336. Glucuronidation of 2-hydroxy-atorvastatin-lactone in hepatocytes
   2-hydroxy-atorvastatin-lactone / ortho-hydroxy-atorvastatin lactone [endoplasmic_reticulum] + 0.0116948 prot_P70691 [cytoplasm] + Uridine-5'-Diphosphate-Glucuronate [endoplasmic_reticulum] -> 2-hydroxy-atorvastatin-lactone-glucuronide [endoplasmic_reticulum] + H+ [endoplasmic_reticulum] + Uridine Diphosphate [endoplasmic_reticulum]
   Genes: Ugt1a2

337. 2HATVLACGLUCitr
   2-hydroxy-atorvastatin-lactone-glucuronide [endoplasmic_reticulum] -> 2-hydroxy-atorvastatin-lactone-glucuronide [cytoplasm]

338. 2HATVLACGLUCitr (reversible)
   2-hydroxy-atorvastatin-lactone-glucuronide [cytoplasm] -> 2-hydroxy-atorvastatin-lactone-glucuronide [endoplasmic_reticulum]

339. Efflux of 2-hydroxy-atorvastatin-lactone-glucuronide into bile
   2-hydroxy-atorvastatin-lactone-glucuronide [cytoplasm] + ATP [cytoplasm] + H2O [cytoplasm] + 0.312993 prot_Q9JL42 [cytoplasm] -> 2-hydroxy-atorvastatin-lactone-glucuronide [extracellular] + ADP [cytoplasm] + H+ [cytoplasm] + Orthophosphate [cytoplasm]
   Genes: Abcc2

340. Efflux of 2-hydroxy-atorvastatin-lactone-glucuronide into bile
   2-hydroxy-atorvastatin-lactone-glucuronide [cytoplasm] + ATP [cytoplasm] + H2O [cytoplasm] + 0.670853 prot_A0A0G2JF49 [cytoplasm] -> 2-hydroxy-atorvastatin-lactone-glucuronide [extracellular] + ADP [cytoplasm] + H+ [cytoplasm] + Orthophosphate [cytoplasm]
   Genes: Abcb1b

341. Glucuronidation of 2-hydroxy-atorvastatin-lactone in hepatocytes
   2-hydroxy-atorvastatin-lactone / ortho-hydroxy-atorvastatin lactone [endoplasmic_reticulum] + 0.0116537 prot_B2RT14 [cytoplasm] + Uridine-5'-Diphosphate-Glucuronate [endoplasmic_reticulum] -> 2-hydroxy-atorvastatin-lactone-glucuronide [endoplasmic_reticulum] + H+ [endoplasmic_reticulum] + Uridine Diphosphate [endoplasmic_reticulum]
   Genes: Ugt1a5

342. Oxidation of atorvastatin lactone to 2-hydroxy-atorvastatin-lactone in hepatocytes
   atorvastatin-lactone [endoplasmic_reticulum] + H+ [endoplasmic_reticulum] + NADPH [endoplasmic_reticulum] + Oxygen [endoplasmic_reticulum] + 0.526455 prot_Q3UW87 [cytoplasm] -> 2-hydroxy-atorvastatin-lactone / ortho-hydroxy-atorvastatin lactone [endoplasmic_reticulum] + H2O [endoplasmic_reticulum] + NADP+ [endoplasmic_reticulum]
   Genes: Cyp3a13

343. Oxidation of atorvastatin lactone to 2-hydroxy-atorvastatin-lactone in hepatocytes
   atorvastatin-lactone [endoplasmic_reticulum] + H+ [endoplasmic_reticulum] + NADPH [endoplasmic_reticulum] + Oxygen [endoplasmic_reticulum] + 0.357375 prot_Q2KHL4 [cytoplasm] -> 2-hydroxy-atorvastatin-lactone / ortho-hydroxy-atorvastatin lactone [endoplasmic_reticulum] + H2O [endoplasmic_reticulum] + NADP+ [endoplasmic_reticulum]
   Genes: Cyp3a16

344. Oxidation of atorvastatin lactone to 2-hydroxy-atorvastatin-lactone in hepatocytes
   atorvastatin-lactone [endoplasmic_reticulum] + H+ [endoplasmic_reticulum] + NADPH [endoplasmic_reticulum] + Oxygen [endoplasmic_reticulum] + 2.28026 prot_Q9EQW4 [cytoplasm] -> 2-hydroxy-atorvastatin-lactone / ortho-hydroxy-atorvastatin lactone [endoplasmic_reticulum] + H2O [endoplasmic_reticulum] + NADP+ [endoplasmic_reticulum]
   Genes: Cyp3a44

345. Oxidation of atorvastatin lactone to 2-hydroxy-atorvastatin-lactone in hepatocytes
   atorvastatin-lactone [endoplasmic_reticulum] + H+ [endoplasmic_reticulum] + NADPH [endoplasmic_reticulum] + Oxygen [endoplasmic_reticulum] + 0.304686 prot_Q3UEN8 [cytoplasm] -> 2-hydroxy-atorvastatin-lactone / ortho-hydroxy-atorvastatin lactone [endoplasmic_reticulum] + H2O [endoplasmic_reticulum] + NADP+ [endoplasmic_reticulum]
   Genes: Cyp3a11

346. Oxidation of atorvastatin lactone to 2-hydroxy-atorvastatin-lactone in hepatocytes
   atorvastatin-lactone [endoplasmic_reticulum] + H+ [endoplasmic_reticulum] + NADPH [endoplasmic_reticulum] + Oxygen [endoplasmic_reticulum] + 0.228801 prot_A0A0G2JE14 [cytoplasm] -> 2-hydroxy-atorvastatin-lactone / ortho-hydroxy-atorvastatin lactone [endoplasmic_reticulum] + H2O [endoplasmic_reticulum] + NADP+ [endoplasmic_reticulum]
   Genes: Cyp3a59

347. Oxidation of atorvastatin lactone to 2-hydroxy-atorvastatin-lactone in hepatocytes
   atorvastatin-lactone [endoplasmic_reticulum] + H+ [endoplasmic_reticulum] + NADPH [endoplasmic_reticulum] + Oxygen [endoplasmic_reticulum] + 1.23229 prot_D3YYZ0 [cytoplasm] -> 2-hydroxy-atorvastatin-lactone / ortho-hydroxy-atorvastatin lactone [endoplasmic_reticulum] + H2O [endoplasmic_reticulum] + NADP+ [endoplasmic_reticulum]
   Genes: Cyp3a57

348. Oxidation of atorvastatin lactone to 2-hydroxy-atorvastatin-lactone in hepatocytes
   atorvastatin-lactone [endoplasmic_reticulum] + H+ [endoplasmic_reticulum] + NADPH [endoplasmic_reticulum] + Oxygen [endoplasmic_reticulum] + 0.224103 prot_Q9JMA7 [cytoplasm] -> 2-hydroxy-atorvastatin-lactone / ortho-hydroxy-atorvastatin lactone [endoplasmic_reticulum] + H2O [endoplasmic_reticulum] + NADP+ [endoplasmic_reticulum]
   Genes: Cyp3a41b

349. Oxidation of atorvastatin lactone to 2-hydroxy-atorvastatin-lactone in hepatocytes
   atorvastatin-lactone [endoplasmic_reticulum] + H+ [endoplasmic_reticulum] + NADPH [endoplasmic_reticulum] + Oxygen [endoplasmic_reticulum] + 0.131597 prot_Q9JMA7 [cytoplasm] -> 2-hydroxy-atorvastatin-lactone / ortho-hydroxy-atorvastatin lactone [endoplasmic_reticulum] + H2O [endoplasmic_reticulum] + NADP+ [endoplasmic_reticulum]
   Genes: Cyp3a41a

350. Oxidation of atorvastatin lactone to 4-hydroxy-atorvastatin-lactone in hepatocytes
   atorvastatin-lactone [endoplasmic_reticulum] + H+ [endoplasmic_reticulum] + NADPH [endoplasmic_reticulum] + Oxygen [endoplasmic_reticulum] + 0.13059 prot_D3Z707 [cytoplasm] -> 4-hydroxy-atorvastatin-lactone / para-hydroxy-atorvastatin lactone [endoplasmic_reticulum] + H2O [endoplasmic_reticulum] + NADP+ [endoplasmic_reticulum]
   Genes: Cyp3a25

351. Oxidation of atorvastatin lactone to 4-hydroxy-atorvastatin-lactone in hepatocytes
   atorvastatin-lactone [endoplasmic_reticulum] + H+ [endoplasmic_reticulum] + NADPH [endoplasmic_reticulum] + Oxygen [endoplasmic_reticulum] + 0.526455 prot_Q3UW87 [cytoplasm] -> 4-hydroxy-atorvastatin-lactone / para-hydroxy-atorvastatin lactone [endoplasmic_reticulum] + H2O [endoplasmic_reticulum] + NADP+ [endoplasmic_reticulum]
   Genes: Cyp3a13

352. Oxidation of atorvastatin lactone to 4-hydroxy-atorvastatin-lactone in hepatocytes
   atorvastatin-lactone [endoplasmic_reticulum] + H+ [endoplasmic_reticulum] + NADPH [endoplasmic_reticulum] + Oxygen [endoplasmic_reticulum] + 0.357375 prot_Q2KHL4 [cytoplasm] -> 4-hydroxy-atorvastatin-lactone / para-hydroxy-atorvastatin lactone [endoplasmic_reticulum] + H2O [endoplasmic_reticulum] + NADP+ [endoplasmic_reticulum]
   Genes: Cyp3a16

353. Oxidation of atorvastatin lactone to 4-hydroxy-atorvastatin-lactone in hepatocytes
   atorvastatin-lactone [endoplasmic_reticulum] + H+ [endoplasmic_reticulum] + NADPH [endoplasmic_reticulum] + Oxygen [endoplasmic_reticulum] + 2.28026 prot_Q9EQW4 [cytoplasm] -> 4-hydroxy-atorvastatin-lactone / para-hydroxy-atorvastatin lactone [endoplasmic_reticulum] + H2O [endoplasmic_reticulum] + NADP+ [endoplasmic_reticulum]
   Genes: Cyp3a44

354. Oxidation of atorvastatin lactone to 4-hydroxy-atorvastatin-lactone in hepatocytes
   atorvastatin-lactone [endoplasmic_reticulum] + H+ [endoplasmic_reticulum] + NADPH [endoplasmic_reticulum] + Oxygen [endoplasmic_reticulum] + 0.304686 prot_Q3UEN8 [cytoplasm] -> 4-hydroxy-atorvastatin-lactone / para-hydroxy-atorvastatin lactone [endoplasmic_reticulum] + H2O [endoplasmic_reticulum] + NADP+ [endoplasmic_reticulum]
   Genes: Cyp3a11

355. Oxidation of atorvastatin lactone to 4-hydroxy-atorvastatin-lactone in hepatocytes
   atorvastatin-lactone [endoplasmic_reticulum] + H+ [endoplasmic_reticulum] + NADPH [endoplasmic_reticulum] + Oxygen [endoplasmic_reticulum] + 0.228801 prot_A0A0G2JE14 [cytoplasm] -> 4-hydroxy-atorvastatin-lactone / para-hydroxy-atorvastatin lactone [endoplasmic_reticulum] + H2O [endoplasmic_reticulum] + NADP+ [endoplasmic_reticulum]
   Genes: Cyp3a59

356. Oxidation of atorvastatin lactone to 4-hydroxy-atorvastatin-lactone in hepatocytes
   atorvastatin-lactone [endoplasmic_reticulum] + H+ [endoplasmic_reticulum] + NADPH [endoplasmic_reticulum] + Oxygen [endoplasmic_reticulum] + 1.23229 prot_D3YYZ0 [cytoplasm] -> 4-hydroxy-atorvastatin-lactone / para-hydroxy-atorvastatin lactone [endoplasmic_reticulum] + H2O [endoplasmic_reticulum] + NADP+ [endoplasmic_reticulum]
   Genes: Cyp3a57

357. Oxidation of atorvastatin lactone to 4-hydroxy-atorvastatin-lactone in hepatocytes
   atorvastatin-lactone [endoplasmic_reticulum] + H+ [endoplasmic_reticulum] + NADPH [endoplasmic_reticulum] + Oxygen [endoplasmic_reticulum] + 0.224103 prot_Q9JMA7 [cytoplasm] -> 4-hydroxy-atorvastatin-lactone / para-hydroxy-atorvastatin lactone [endoplasmic_reticulum] + H2O [endoplasmic_reticulum] + NADP+ [endoplasmic_reticulum]
   Genes: Cyp3a41b

358. Oxidation of atorvastatin lactone to 4-hydroxy-atorvastatin-lactone in hepatocytes
   atorvastatin-lactone [endoplasmic_reticulum] + H+ [endoplasmic_reticulum] + NADPH [endoplasmic_reticulum] + Oxygen [endoplasmic_reticulum] + 0.131597 prot_Q9JMA7 [cytoplasm] -> 4-hydroxy-atorvastatin-lactone / para-hydroxy-atorvastatin lactone [endoplasmic_reticulum] + H2O [endoplasmic_reticulum] + NADP+ [endoplasmic_reticulum]
   Genes: Cyp3a41a

359. Glucuronidation of atorvastatin lactone to atorvastain lactone ether glucuronide (G3) in hepatocytes
   atorvastatin-lactone [endoplasmic_reticulum] + 0.0116948 prot_P70691 [cytoplasm] + Uridine-5'-Diphosphate-Glucuronate [endoplasmic_reticulum] -> atorvastatin-lactone-ether-glucuronide / G3 [endoplasmic_reticulum] + H+ [endoplasmic_reticulum] + Uridine Diphosphate [endoplasmic_reticulum]
   Genes: Ugt1a2

360. Spontaneous conversion of atorvastain lactone ether glucuronide (G3) to atorvastatin-lactone in hepatocytes
   atorvastatin-lactone-ether-glucuronide / G3 [endoplasmic_reticulum] + H2O [endoplasmic_reticulum] + 0.910841 prot_standard [cytoplasm] -> atorvastatin-lactone [endoplasmic_reticulum] + D-Glucuronate [endoplasmic_reticulum]

361. Glucuronidation of atorvastatin lactone to atorvastain lactone ether glucuronide (G3) in hepatocytes
   atorvastatin-lactone [endoplasmic_reticulum] + 0.0116537 prot_B2RT14 [cytoplasm] + Uridine-5'-Diphosphate-Glucuronate [endoplasmic_reticulum] -> atorvastatin-lactone-ether-glucuronide / G3 [endoplasmic_reticulum] + H+ [endoplasmic_reticulum] + Uridine Diphosphate [endoplasmic_reticulum]
   Genes: Ugt1a5

362. Glucuronidation of atorvastatin lactone to atorvastain lactone ether glucuronide (G3) in hepatocytes
   atorvastatin-lactone [endoplasmic_reticulum] + 0.0116487 prot_Q63886 [cytoplasm] + Uridine-5'-Diphosphate-Glucuronate [endoplasmic_reticulum] -> atorvastatin-lactone-ether-glucuronide / G3 [endoplasmic_reticulum] + H+ [endoplasmic_reticulum] + Uridine Diphosphate [endoplasmic_reticulum]
   Genes: Ugt1a1

363. Glucuronidation of atorvastatin lactone to atorvastain lactone ether glucuronide (G3) in hepatocytes
   atorvastatin-lactone [endoplasmic_reticulum] + 0.0117232 prot_Q6XL46 [cytoplasm] + Uridine-5'-Diphosphate-Glucuronate [endoplasmic_reticulum] -> atorvastatin-lactone-ether-glucuronide / G3 [endoplasmic_reticulum] + H+ [endoplasmic_reticulum] + Uridine Diphosphate [endoplasmic_reticulum]
   Genes: Ugt1a9

364. Glucuronidation of atorvastatin lactone to atorvastain lactone ether glucuronide (G3) in hepatocytes
   atorvastatin-lactone [endoplasmic_reticulum] + 0.00440014 prot_D3Z7G0 [cytoplasm] + Uridine-5'-Diphosphate-Glucuronate [endoplasmic_reticulum] -> atorvastatin-lactone-ether-glucuronide / G3 [endoplasmic_reticulum] + H+ [endoplasmic_reticulum] + Uridine Diphosphate [endoplasmic_reticulum]
   Genes: Ugt1a10

365. Glucuronidation of atorvastatin lactone to atorvastain lactone ether glucuronide (G3) in hepatocytes
   atorvastatin-lactone [endoplasmic_reticulum] + 0.0117464 prot_Q3UEI8 [cytoplasm] + Uridine-5'-Diphosphate-Glucuronate [endoplasmic_reticulum] -> atorvastatin-lactone-ether-glucuronide / G3 [endoplasmic_reticulum] + H+ [endoplasmic_reticulum] + Uridine Diphosphate [endoplasmic_reticulum]
   Genes: Ugt2b35

366. Glucuronidation of atorvastatin lactone to atorvastain lactone ether glucuronide (G3) in hepatocytes
   atorvastatin-lactone [endoplasmic_reticulum] + 0.0113713 prot_B7ZP03 [cytoplasm] + Uridine-5'-Diphosphate-Glucuronate [endoplasmic_reticulum] -> atorvastatin-lactone-ether-glucuronide / G3 [endoplasmic_reticulum] + H+ [endoplasmic_reticulum] + Uridine Diphosphate [endoplasmic_reticulum]
   Genes: Ugt2b36

367. ATVLACitr (reversible)
   atorvastatin-lactone [endoplasmic_reticulum] -> atorvastatin-lactone [cytoplasm]

368. Passive diffusion of atorvastatin lactone into hepatocytes (reversible)
   atorvastatin-lactone [cytoplasm] -> atorvastatin-lactone [extracellular]

369. Passive diffusion of atorvastatin lactone into hepatocytes
   atorvastatin-lactone [extracellular] -> atorvastatin-lactone [cytoplasm]

370. Efflux of atorvastatin lactone by P-gp from the enterocytes into lumen
   ATP [cytoplasm] + atorvastatin-lactone [cytoplasm] + H2O [cytoplasm] + 134.737 prot_A0A0G2JF49 [cytoplasm] -> ADP [cytoplasm] + atorvastatin-lactone [extracellular] + H+ [cytoplasm] + Orthophosphate [cytoplasm]
   Genes: Abcb1b

371. Cerivastatin uptake by hepatocytes (reversible)
   cerivastatin [cytoplasm] + Bicarbonate [extracellular] + 0.0292857 prot_Q8BZU3 [cytoplasm] -> cerivastatin [extracellular] + Bicarbonate [cytoplasm]
   Genes: Slco2b1

372. Cerivastatin uptake by hepatocytes by active transport
   ATP [cytoplasm] + cerivastatin [extracellular] + H2O [cytoplasm] -> ADP [cytoplasm] + cerivastatin [cytoplasm] + H+ [cytoplasm] + Orthophosphate [cytoplasm]

373. Efflux of cerivastatin by P-gp or BCRP from the enterocytes into lumen
   ATP [cytoplasm] + cerivastatin [cytoplasm] + H2O [cytoplasm] + 149.96 prot_A0A0G2JF49 [cytoplasm] -> ADP [cytoplasm] + cerivastatin [extracellular] + H+ [cytoplasm] + Orthophosphate [cytoplasm]
   Genes: Abcb1b

374. Cerivastatin uptake by hepatocytes
   cerivastatin [extracellular] + Bicarbonate [cytoplasm] + 0.0292857 prot_Q8BZU3 [cytoplasm] -> cerivastatin [cytoplasm] + Bicarbonate [extracellular]
   Genes: Slco2b1

375. Efflux of cerivastatin by P-gp or BCRP from the enterocytes into lumen
   ATP [cytoplasm] + cerivastatin [cytoplasm] + H2O [cytoplasm] + 0.723436 prot_A0A0N4SWA2 [cytoplasm] -> ADP [cytoplasm] + cerivastatin [extracellular] + H+ [cytoplasm] + Orthophosphate [cytoplasm]
   Genes: Abcg2

376. Cerivastatin uptake by enterocytes
   cerivastatin [extracellular] -> cerivastatin [cytoplasm]

377. CRVSitr
   cerivastatin [cytoplasm] -> cerivastatin [endoplasmic_reticulum]

378. Hydroxylation of cerivastatin to M23 in hepatocytes
   cerivastatin [endoplasmic_reticulum] + H+ [endoplasmic_reticulum] + NADPH [endoplasmic_reticulum] + Oxygen [endoplasmic_reticulum] + 0.127608 prot_P56655 [cytoplasm] -> cerivastatin-M23 [endoplasmic_reticulum] + H2O [endoplasmic_reticulum] + NADP+ [endoplasmic_reticulum]
   Genes: Cyp2c38

379. Glucuronidation of cerivastatin-M23
   cerivastatin-M23 [endoplasmic_reticulum] + 0.0116487 prot_Q63886 [cytoplasm] + Uridine-5'-Diphosphate-Glucuronate [endoplasmic_reticulum] -> cerivastatin-M23-glucuronide [endoplasmic_reticulum] + H+ [endoplasmic_reticulum] + Uridine Diphosphate [endoplasmic_reticulum]
   Genes: Ugt1a1

380. Beta-glucuronidase of cerivastatin-M23-glucuronide to M23 form
   cerivastatin-M23-glucuronide [endoplasmic_reticulum] + H2O [endoplasmic_reticulum] + 0.103049 prot_P12265 [cytoplasm] -> cerivastatin-M23 [endoplasmic_reticulum] + D-Glucuronate [endoplasmic_reticulum]
   Genes: Gusb

Subsystem: Drug metabolism